Organism: Homo sapiens
Category: Metabolite Pathway / Metabolic

Summary
A triglyceride (TG, triacylglycerol, TAG, or triacylglyceride) is an ester derived from glycerol and three fatty acids. Triglycerides are the main constituents of body fat in humans and other animals, as well as vegetable fat. They are also present in the blood to enable the bidirectional transference of adipose fat and blood glucose from the liver, and are a major component of human skin oils. (Wikipedia) De novo biosynthesis of triglycerides is also known as the phosphatidic acid pathway, and it is mainly associated with the liver and adipose tissue. All membrane-localized enzymes are coloured dark green in the image. First, dihydroxyacetone phosphate (or glycerone phosphate) from glycolysis is used by the cytosolic enzyme glycerol-3-phosphate dehydrogenase [NAD(+)] to synthesize sn-glycerol 3-phosphate. Second, the mitochondrial outer membrane enzyme glycerol-3-phosphate acyltransferase esterifies an acyl-group to the sn-1 position of sn-glycerol 3-phosphate to form 1-acyl-sn-glycerol 3-phosphate (lysophosphatidic acid or LPA). The next three steps are localized to the endoplasmic reticulum membrane. The enzyme 1-acyl-sn-glycerol-3-phosphate acyltransferase converts LPA into phosphatidic acid (1,2-diacyl-sn-glycerol 3-phosphate) by esterifying an acyl-group to the sn-2 position of the glycerol backbone. Next, magnesium-dependent phosphatidate phosphatase catalyzes the conversion of phosphatidic acid into diacylglycerol. Last, the enzyme diacylglycerol O-acyltransferase synthesizes triacylglycerol from diacylglycerol and a fatty acyl-CoA.

Proteins
Glycerol-3-phosphate acyltransferase 1, mitochondrial (GPAM, Q9HCL2); Glycerol-3-phosphate dehydrogenase [NAD(+)], cytoplasmic (GPD1, P21695); 1-acyl-sn-glycerol-3-phosphate acyltransferase alpha (AGPAT1, Q99943); Diacylglycerol O-acyltransferase 1 (DGAT1, O75907); Phosphatidate phosphatase LPIN1 (LPIN1, Q14693)

Metabolites
Arachidonyl-CoA; Coenzyme A; DG(18:3(6Z,9Z,12Z)/20:4(8Z,11Z,14Z,17Z)/0:0); Dihydroxyacetone phosphate; Eicosatetraenoyl-CoA; Glycerol 3-phosphate; Hydrogen Ion; LPA(18:3(6Z,9Z,12Z)/0:0); NAD; NADH; PA(18:3(6Z,9Z,12Z)/20:4(8Z,11Z,14Z,17Z)); Phosphate; TG(18:3(6Z,9Z,12Z)/20:4(8Z,11Z,14Z,17Z)/20:4(5Z,8Z,11Z,14Z)); Water; gamma-Linolenoyl-CoA

Reactions
1. NADH + Dihydroxyacetone phosphate + Hydrogen Ion => NAD + Glycerol 3-phosphate; enzyme: Glycerol-3-phosphate dehydrogenase [NAD(+)], cytoplasmic (GPD1)
2. gamma-Linolenoyl-CoA + Glycerol 3-phosphate => Coenzyme A + LPA(18:3(6Z,9Z,12Z)/0:0); enzyme: Glycerol-3-phosphate acyltransferase 1, mitochondrial (GPAM)
3. LPA(18:3(6Z,9Z,12Z)/0:0) + Eicosatetraenoyl-CoA => Coenzyme A + PA(18:3(6Z,9Z,12Z)/20:4(8Z,11Z,14Z,17Z)); enzyme: 1-acyl-sn-glycerol-3-phosphate acyltransferase alpha (AGPAT1)
4. Water + PA(18:3(6Z,9Z,12Z)/20:4(8Z,11Z,14Z,17Z)) => Phosphate + DG(18:3(6Z,9Z,12Z)/20:4(8Z,11Z,14Z,17Z)/0:0); enzyme: Phosphatidate phosphatase LPIN1 (LPIN1)
5. Arachidonyl-CoA + DG(18:3(6Z,9Z,12Z)/20:4(8Z,11Z,14Z,17Z)/0:0) => Coenzyme A + TG(18:3(6Z,9Z,12Z)/20:4(8Z,11Z,14Z,17Z)/20:4(5Z,8Z,11Z,14Z)); enzyme: Diacylglycerol O-acyltransferase 1 (DGAT1)

Linked pathways
Glycolysis via Dihydroxyacetone phosphate

References
PMID 18238778, PMID 21873652, PMID 16214399, PMID 8944226, PMID 24549054, PMID 7772607, PMID 14702039, PMID 17974005

Pathway: De Novo Triacylglycerol Biosynthesis TG(18:3(6Z,9Z,12Z)/20:4(8Z,11Z,14Z,17Z)/20:4(5Z,8Z,11Z,14Z)) (SMP0024678, PW025553)